One subsystem of KBase model GCF_000953735.1, a genome-scale metabolic model of Moritella viscosa: 10 reactions and 10 genes.
The model file names no subsystems; reactions are grouped by the subsystem or pathway that their identifiers have in BiGG, VMH, KEGG or MetaCyc, so a group may be only a fragment of its pathway.

1. (S)-2-Aceto-2-hydroxybutanoate:NADP+ oxidoreductase (isomerizing), EC 1.1.1.86, 5.4.99.3
   2-Aceto-2-hydroxybutanoate <=> (R)-3-Hydroxy-3-methyl-2-oxopentanoate  (cytosol)
   Genes: MVIS_RS06780 and MVIS_RS22585
   KEGG R05069

2. (R)-2,3-Dihydroxy-3-methylpentanoate:NADP+ oxidoreductase (isomerizing), EC 1.1.1.86
   NADP + 2,3-Dihydroxy-3-methylvalerate <=> NADPH + H+ + (R)-3-Hydroxy-3-methyl-2-oxopentanoate  (cytosol)
   Genes: MVIS_RS06780 and MVIS_RS22585
   KEGG R05068

3. L-Valine:pyruvate aminotransferase, EC 2.6.1.66
   Pyruvate + L-Valine <=> L-Alanine + 3-Methyl-2-oxobutanoate  (cytosol)
   Genes: MVIS_RS22935
   KEGG R01215

4. acetyl-CoA:3-methyl-2-oxobutanoate C-acetyltransferase (thioester-hydrolysing, carboxymethyl-forming), EC 2.3.3.13, 4.1.3.12
   H2O + Acetyl-CoA + 3-Methyl-2-oxobutanoate => CoA + H+ + 2-Isopropylmalate  (cytosol)
   Genes: MVIS_RS00130 and MVIS_RS03070
   KEGG R01213

5. 2-Isopropylmalate hydro-lyase, EC 4.2.1.33
   2-Isopropylmalate <=> H2O + 2-Isopropylmaleate  (cytosol)
   Genes: MVIS_RS13060 or MVIS_RS13055 or (MVIS_RS13055 and MVIS_RS13060)
   KEGG R03968

6. 3-Isopropylmalate hydro-lyase, EC 4.2.1.33
   3-Isopropylmalate <=> H2O + 2-Isopropylmaleate  (cytosol)
   Genes: MVIS_RS13060 or MVIS_RS13055 or (MVIS_RS13055 and MVIS_RS13060)
   KEGG R04001

7. 3-Isopropylmalate:NAD+ oxidoreductase, EC 1.1.1.85
   NAD + 3-Isopropylmalate <=> NADH + H+ + 2-isopropyl-3-oxosuccinate  (cytosol)
   Genes: MVIS_RS03065
   KEGG R04426

8. L-Isoleucine:NAD+ oxidoreductase(deaminating), EC 1.4.1.9
   H2O + NAD + L-Isoleucine <=> NADH + NH3 + H+ + 3MOP  (cytosol)
   Genes: MVIS_RS09240
   KEGG R02196

9. (R)-2,3-Dihydroxy-3-methylpentanoate hydro-lyase, EC 4.2.1.9
   2,3-Dihydroxy-3-methylvalerate => H2O + 3MOP  (cytosol)
   Genes: MVIS_RS22645
   KEGG R05070

10. (R)-2,3-Dihydroxy-3-methylbutanoate:NADP+ oxidoreductase (isomerizing), EC 1.1.1.86
   NADP + 2,3-Dihydroxy-isovalerate <=> NADPH + H+ + 2-Oxo-3-hydroxyisovalerate  (cytosol)
   Genes: MVIS_RS06780 and MVIS_RS22585
   KEGG R04440

Genes: MVIS_RS00130, MVIS_RS03070, MVIS_RS06780, MVIS_RS22585, MVIS_RS22935, MVIS_RS13060, MVIS_RS13055, MVIS_RS03065, MVIS_RS09240, MVIS_RS22645

Subsystem: Valine, leucine and isoleucine biosynthesis